Galactose metabolism in Coprococcus comes ATCC 27758
Subsystem of MegaModel for ASV00071;seqs=462564;samples=479 from 1 members (ModelSEED/MicrobiomeNotebooks), a genome-scale metabolic model of Coprococcus comes ATCC 27758. It holds 3 reactions and 5 genes.
The model file names no subsystems; reactions are grouped by the subsystem or pathway that their identifiers have in BiGG, VMH, KEGG or MetaCyc, so a group may be only a fragment of its pathway.

1. Raffinose galactohydrolase, EC 3.2.1.22
   H2O + Raffinose => D-Galactose + Sucrose  (cytosol)
   Genes: 470146.3.peg.1126 or 470146.3.peg.1280 or 470146.3.peg.2555

2. Galactokinase, EC 2.7.1.6
   ATP + D-Galactose => D-galactopyranose 1-phosphate + ADP + H+  (cytosol)
   Genes: 470146.3.peg.1070

3. Galactose-1-Phosphate Uridylyltransferase, EC 2.7.7.10, 2.7.7.64
   D-galactopyranose 1-phosphate + H+ + UTP <=> UDP-D-galactose(2-) + Diphosphate  (cytosol)
   Genes: 470146.3.peg.1069

Genes: 470146.3.peg.1070, 470146.3.peg.1069, 470146.3.peg.1126, 470146.3.peg.1280, 470146.3.peg.2555